Path2Models BMID000000140861: Butanoate metabolism
Organism: Synechocystis sp. PCC 6803 substr. GT-I
16 reactions and 24 genes.
The model assigns no subsystems; reactions are grouped by the KEGG pathway of their KEGG reaction, so a group may be only a fragment of its pathway. Arrows are two-way because the pipeline did not curate directions.

- CoA + acetoacetyl-CoA(4-) <=> 2 acetyl-CoA(4-) in the intracellular. Acetyl-CoA:acetyl-CoA C-acetyltransferase (EC 2.3.1.16, 2.3.1.9), encoded by SYNGTI_1306. KEGG R00238.
- CoA + pyruvate <=> acetyl-CoA(4-) + formate in the intracellular. Acetyl-CoA:formate C-acetyltransferase (EC 1.97.1.4, 2.3.1.54), encoded by SYNGTI_0179 or SYNGTI_0871 or SYNGTI_2020 or SYNGTI_2042. KEGG R00212.
- H(+) + CO(2) + reduced ferredoxin + acetyl-CoA(4-) <=> CoA + oxidized ferredoxin + pyruvate in the intracellular. pyruvate:ferredoxin 2-oxidoreductase (CoA-acetylating) (EC 1.2.7.-, 1.2.7.1), encoded by SYNGTI_0179 or SYNGTI_0871 or SYNGTI_2020 or SYNGTI_2042 or SYNGTI_2810 or MetaCyc_GJOT_2857_MONOMER. KEGG R01196.
- H(+) + 2 pyruvate <=> CO(2) + 2-acetyllactate in the intracellular. pyruvate:pyruvate acetaldehydetransferase (decarboxylating) (EC 2.2.1.6, 4.1.3.18), encoded by SYNGTI_1401 or SYNGTI_1408 or SYNGTI_2311 or MetaCyc_GJOT_1425_MONOMER or MetaCyc_GJOT_1417_MONOMER or MetaCyc_GJOT_2352_MONOMER. KEGG R00006, R00226.
- H(+) + L-glutamate <=> CO(2) + 4-aminobutanoate in the intracellular. L-glutamate 1-carboxy-lyase (4-aminobutanoate-forming) (EC 4.1.1.15, 4.1.1.19), encoded by SYNGTI_0488 or MetaCyc_GJOT_494_MONOMER. KEGG R00261.
- 4-oxobutanoate + L-glutamate <=> 4-aminobutanoate + 2-oxoglutarate in the intracellular. 4-aminobutanoate:2-oxoglutarate aminotransferase (EC 2.6.1.19), encoded by MetaCyc_GJOT_591_MONOMER. KEGG R01648.
- acetyl-CoA(4-) + butyrate <=> butanoyl-CoA + acetate in the intracellular. Butanoyl-CoA:acetate CoA-transferase (EC 2.8.3.8), encoded by MetaCyc_GJOT_1144_MONOMER. KEGG R01179.
- H(+) + butanoyl-CoA + NADPH <=> butanal + CoA + NADP(+) in the intracellular. butanal:NADP+ oxidoreductase (CoA-acylating) (EC 1.2.1.10, 1.2.1.57), no gene assigned. KEGG R01173.
- H(+) + butanal + NADPH <=> butan-1-ol + NADP(+) in the intracellular. R03545 (EC 1.1.1.-), no gene assigned. KEGG R03545.
- H(+) + NADH(2-) + butanal <=> butan-1-ol + NAD(+) in the intracellular. R03544 (EC 1.1.1.-), no gene assigned. KEGG R03544.
- 2 H(+) + NADH(2-) + succinate(2-) <=> 4-oxobutanoate + H2O + NAD(+) in the intracellular. Succinate-semialdehyde:NAD+ oxidoreductase (EC 1.2.1.16, 1.2.1.24), encoded by SYNGTI_2125. KEGG R00713.
- 2 H(+) + succinate(2-) + NADPH <=> 4-oxobutanoate + H2O + NADP(+) in the intracellular. Succinate-semialdehyde:NADP+ oxidoreductase (EC 1.2.1.16, 1.2.1.79), encoded by SYNGTI_2125 or MetaCyc_GJOT_2157_MONOMER. KEGG R00714.
- CoA + poly(3-hydroxybutyrate) <=> (R)-3-hydroxybutanoyl-CoA(4-) in the intracellular. R04254 (EC 2.3.1.-), encoded by SYNGTI_0856. KEGG R04254.
- H2O + crotonoyl-CoA(4-) <=> (R)-3-hydroxybutanoyl-CoA(4-) in the intracellular. (3R)-3-Hydroxybutanoyl-CoA hydro-lyase (EC 1.1.1.36, 4.2.1.55), encoded by MetaCyc_GJOT_971_MONOMER. KEGG R03027.
- succinate(2-) + Ubiquinone <=> Ubiquinol + fumarate(2-) in the intracellular. Succinate:ubiquinone oxidoreductase (EC 1.3.5.1), encoded by SYNGTI_0945 or SYNGTI_1195 or SYNGTI_2570. KEGG R02164.
- fumarate(2-) <=> maleate(2-) in the intracellular. Maleate cis-trans-isomerase (EC 5.2.1.1), no gene assigned. KEGG R01087.

Genes: SYNGTI_1306, SYNGTI_2125, MetaCyc_GJOT_2157_MONOMER, SYNGTI_0488, MetaCyc_GJOT_494_MONOMER, SYNGTI_1401, SYNGTI_1408, SYNGTI_2311, MetaCyc_GJOT_1425_MONOMER, MetaCyc_GJOT_1417_MONOMER, MetaCyc_GJOT_2352_MONOMER, SYNGTI_0856, SYNGTI_0179, SYNGTI_0871, SYNGTI_2020, SYNGTI_2042, SYNGTI_2810, MetaCyc_GJOT_2857_MONOMER, SYNGTI_0945, SYNGTI_1195, SYNGTI_2570, MetaCyc_GJOT_591_MONOMER, MetaCyc_GJOT_1144_MONOMER, MetaCyc_GJOT_971_MONOMER